Glycine, serine and threonine metabolism in Escherichia coli O157:H7 (strain EC4115 / EHEC)
Subsystem of Path2Models BMID000000141742, a genome-scale metabolic model of Escherichia coli O157:H7 (strain EC4115 / EHEC). It holds 35 reactions and 65 genes.
The model assigns no subsystems; reactions are grouped by the KEGG pathway of their KEGG reaction, so a group may be only a fragment of its pathway. Arrows are two-way because the pipeline did not curate directions.

1. ATP:L-aspartate 4-phosphotransferase, EC 2.7.2.4
   ATP + L-aspartate(1-) <=> 4-phosphonato-L-aspartic acid(2-) + ADP  (intracellular)
   Genes: ECH74115_0003 or ECH74115_5400 or ECH74115_5502 or MetaCyc_GHOB_2_MONOMER

2. L-Aspartate-4-semialdehyde:NADP+ oxidoreductase (phosphorylating), EC 1.2.1.11
   H(+) + 4-phosphonato-L-aspartic acid(2-) + NADPH <=> L-aspartate 4-semialdehyde + NADP(+) + phosphate  (intracellular)
   Genes: ECH74115_4745 or MetaCyc_GHOB_4726_MONOMER

3. L-Homoserine:NAD+ oxidoreductase, EC 1.1.1.3
   H(+) + NADH(2-) + L-aspartate 4-semialdehyde <=> L-homoserine zwitterion + NAD(+)  (intracellular)
   Genes: ECH74115_0003 or ECH74115_5400

4. ATP:L-homoserine O-phosphotransferase, EC 2.7.1.39
   H(+) + O-phosphonato-L-homoserine(2-) + ADP <=> ATP + L-homoserine zwitterion  (intracellular)
   Genes: ECH74115_0004 or MetaCyc_GHOB_3_MONOMER

5. L-homoserine:NADP+ oxidoreductase, EC 1.1.1.3
   H(+) + L-aspartate 4-semialdehyde + NADPH <=> L-homoserine zwitterion + NADP(+)  (intracellular)
   Genes: ECH74115_0003 or ECH74115_5400 or MetaCyc_GHOB_2_MONOMER or MetaCyc_GHOB_5379_MONOMER

6. p-Cumic alcohol:NADP+ oxidoreductase, EC 1.2.1.8
   H2O + betaine aldehyde + NADP(+) <=> 2 H(+) + betaine + NADPH  (intracellular)
   Genes: ECH74115_0374

7. p-cumic alcohol:NAD+ oxidoreductase, EC 1.2.1.3, 1.2.1.8
   H2O + betaine aldehyde + NAD(+) <=> 2 H(+) + NADH(2-) + betaine  (intracellular)
   Genes: ECH74115_0374 or MetaCyc_GHOB_370_MONOMER

8. Trimethylaminoacetate:L-homosysteine S-methyltransferase, EC 2.1.1.5
   homocysteine zwitterion + betaine <=> N,N-dimethylglycine zwitterion + L-methionine zwitterion  (intracellular)
   Genes: ECH74115_5270 or ECH74115_5489

9. 3-Phospho-D-glycerate:NAD+ 2-oxidoreductase, EC 1.1.1.95
   H(+) + NADH(2-) + 3-phospho-hydroxypyruvate <=> 3-phospho-D-glycerate + NAD(+)  (intracellular)
   Genes: ECH74115_4208 or MetaCyc_GHOB_4195_MONOMER

10. 2-Phospho-D-glycerate 2,3-phosphomutase, EC 5.4.2.1, 5.4.2.4
   3-phospho-D-glycerate <=> 2-phospho-D-glycerate  (intracellular)
   Genes: ECH74115_0857 or ECH74115_4985 or ECH74115_5911 or MetaCyc_GHOB_3385_MONOMER or MetaCyc_GHOB_5884_MONOMER or MetaCyc_GHOB_853_MONOMER or MetaCyc_GHOB_4966_MONOMER

11. ATP:(R)-glycerate 2-phosphotransferase, EC 2.7.1.165, 2.7.1.31
   H(+) + 2-phospho-D-glycerate + ADP <=> D-glycerate + ATP  (intracellular)
   Genes: MetaCyc_GHOB_4421_MONOMER

12. ATP:(R)-glycerate 3-phosphotransferase, EC 2.7.1.31
   H(+) + 3-phospho-D-glycerate + ADP <=> D-glycerate + ATP  (intracellular)
   Genes: ECH74115_0615 or ECH74115_4436 or MetaCyc_GHOB_611_MONOMER or MetaCyc_GHOB_4421_MONOMER

13. D-Glycerate:NAD+ 2-oxidoreductase, EC 1.1.1.26, 1.1.1.29, 1.1.1.79, 1.1.1.81
   H(+) + NADH(2-) + 3-hydroxypyruvate <=> D-glycerate + NAD(+)  (intracellular)
   Genes: ECH74115_1411

14. D-Glycerate:NADP+ 2-oxidoreductase, EC 1.1.1.79, 1.1.1.81, 1.1.1.92
   H(+) + 3-hydroxypyruvate + NADPH <=> D-glycerate + NADP(+)  (intracellular)
   Genes: ECH74115_1411

15. R08558, EC 1.1.1.-, 1.1.1.1
   H(+) + betaine aldehyde + NADPH <=> NADP(+) + choline  (intracellular)
   Genes: ECH74115_0373

16. choline:acceptor 1-oxidoreductase, EC 1.1.99.1
   choline + an oxidized electron acceptor <=> AH2 + betaine aldehyde  (intracellular)
   Genes: ECH74115_0373 or MetaCyc_GHOB_369_MONOMER

17. R08557, EC 1.1.1.-, 1.1.1.1, 1.1.99.1
   H(+) + NADH(2-) + betaine aldehyde <=> NAD(+) + choline  (intracellular)
   Genes: ECH74115_0373

18. L-threonine:NAD+ oxidoreductase, EC 1.1.1.103
   2 H(+) + NADH(2-) + L-2-amino-3-oxobutanoate <=> L-threonine zwitterion + NAD(+)  (intracellular)
   Genes: ECH74115_4989 or MetaCyc_GHOB_4970_MONOMER

19. dihydrolipoylprotein:NAD+ oxidoreductase, EC 1.8.1.4
   H(+) + NADH(2-) + lipoylprotein <=> dihydrolipoylprotein + NAD(+)  (intracellular)
   Genes: ECH74115_0123

20. S-aminomethyldihydrolipoylprotein:(6S)-tetrahydrofolate aminomethyltransferase (ammonia-forming), EC 2.1.2.10
   NH4(+) + dihydrolipoylprotein + (6R)-5,10-methylenetetrahydrofolate <=> (6S)-5,6,7,8-tetrahydrofolate + S(8)-aminomethyldihydrolipoylprotein  (intracellular)
   Genes: ECH74115_4196 or ECH74115_3784

21. glycine:lipoylprotein oxidoreductase (decarboxylating and acceptor-aminomethylating), EC 1.4.4.2
   CO(2) + S(8)-aminomethyldihydrolipoylprotein <=> glycine + lipoylprotein  (intracellular)
   Genes: ECH74115_4194

22. L-Allothreonine acetaldehyde-lyase, EC 4.1.2.48, 4.1.2.49, 4.1.2.5
   glycine + acetaldehyde <=> L-allothreonine zwitterion  (intracellular)
   Genes: ECH74115_1031

23. 5,10-Methylenetetrahydrofolate:glycine hydroxymethyltransferase, EC 2.1.2.1
   (6R)-5,10-methylenetetrahydrofolate + H2O + glycine <=> L-serine + (6S)-5,6,7,8-tetrahydrofolate  (intracellular)
   Genes: ECH74115_3784 or ECH74115_4196 or MetaCyc_GHOB_3775_MONOMER

24. O-phospho-L-serine phosphohydrolase, EC 3.1.3.2, 3.1.3.26, 3.1.3.3, 3.1.3.8
   H2O + O-phospho-L-serine <=> L-serine + phosphate  (intracellular)
   Genes: ECH74115_5902 or MetaCyc_GHOB_5876_MONOMER

25. L-serine ammonia-lyase, EC 4.2.1.13, 4.3.1.15, 4.3.1.17, 4.3.1.19
   NH4(+) + pyruvate <=> L-serine  (intracellular)
   Genes: ECH74115_2543 or ECH74115_4061 or ECH74115_4425 or ECH74115_4430 or ECH74115_5206 or MetaCyc_GHOB_2538_MONOMER or MetaCyc_GHOB_4048_MONOMER or MetaCyc_GHOB_4410_MONOMER

26. CDP-diacylglycerol:L-serine 3-phosphatidyltransferase, EC 2.7.8.8
   H(+) + CMP + 3-sn-phosphatidyl-L-serine <=> a CDP-diacylglycerol + L-serine  (intracellular)
   Genes: ECH74115_3822 or MetaCyc_GHOB_3812_MONOMER

27. L-serine hydro-lyase [adding 1-C-(indol-3-yl)glycerol 3-phosphate; L-tryptophan and glyceraldehyde-3-phosphate-forming], EC 4.2.1.20
   H2O + D-glyceraldehyde 3-phosphate + L-tryptophan zwitterion <=> L-serine + (1S,2R)-1-C-(indol-3-yl)glycerol 3-phosphate(2-)  (intracellular)
   Genes: ECH74115_1892 or ECH74115_1893 or MetaCyc_GHOB_1888_MONOMER or MetaCyc_GHOB_1889_MONOMER

28. L-Serine:glyoxylate aminotransferase, EC 2.6.1.45
   L-serine + glyoxylate <=> glycine + 3-hydroxypyruvate  (intracellular)
   Genes: ECH74115_3784

29. L-threonine acetaldehyde-lyase (glycine-forming), EC 4.1.2.48, 4.1.2.5
   glycine + acetaldehyde <=> L-threonine zwitterion  (intracellular)
   Genes: ECH74115_1031 or MetaCyc_GHOB_1027_MONOMER

30. L-threonine ammonia-lyase (2-oxobutanoate-forming), EC 4.3.1.19
   NH4(+) + 2-oxobutanoate <=> L-threonine zwitterion  (intracellular)
   Genes: ECH74115_4430 or ECH74115_5206 or MetaCyc_GHOB_4415_MONOMER or MetaCyc_GHOB_5186_MONOMER

31. O-phospho-L-homoserine phosphate-lyase (adding water;L-threonine-forming), EC 4.2.3.1, 4.2.99.2
   O-phosphonato-L-homoserine(2-) + H2O <=> L-threonine zwitterion + phosphate  (intracellular)
   Genes: ECH74115_0005 or MetaCyc_GHOB_4_MONOMER

32. Acetyl-CoA:glycine C-acetyltransferase, EC 2.3.1.29, 2.3.1.37
   H(+) + CoA + L-2-amino-3-oxobutanoate <=> acetyl-CoA(4-) + glycine  (intracellular)
   Genes: ECH74115_4990 or MetaCyc_GHOB_4971_MONOMER

33. 3-Phosphoserine:2-oxoglutarate aminotransferase, EC 2.6.1.52
   2-oxoglutarate + O-phospho-L-serine <=> 3-phospho-hydroxypyruvate + L-glutamate  (intracellular)
   Genes: ECH74115_1068 or MetaCyc_GHOB_1043_MONOMER or MetaCyc_GHOB_1064_MONOMER

34. D-serine ammonia-lyase, EC 4.3.1.18
   NH4(+) + pyruvate <=> D-serine zwitterion  (intracellular)
   Genes: ECH74115_3597 or MetaCyc_GHOB_3589_MONOMER

35. aminoacetone:oxygen oxidoreductase(deaminating), EC 1.4.3.21, 1.4.3.4
   NH4(+) + hydrogen peroxide + methylglyoxal <=> ammonioacetone + H2O + dioxygen  (intracellular)